AGORA2 Escherichia coli O55 H7 str 3256 97: Vitamin B2 metabolism
Organism: Escherichia coli O55 H7 str 3256 97
14 reactions and 13 genes.

1. 3,4-Dihydroxy-2-butanone-4-phosphate synthase, EC 4.1.99.12
   D-ribulose 5-phosphate(2-) => 3,4-dihydroxy-2-butanone 4-phosphate + Formate + H+  (cytosol)
   Genes: 926029.3.1851_6.peg

2. riboflavin synthase, EC 2.5.1.9
   4-(1-D-Ribitylamino)-5-aminouracil + 3,4-dihydroxy-2-butanone 4-phosphate => 6,7-Dimethyl-8-(1-D-ribityl)lumazine + 2 H2O + phosphate  (cytosol)
   Genes: 926029.3.2136_8.peg

3. riboflavin synthase, EC 2.5.1.9
   2 6,7-Dimethyl-8-(1-D-ribityl)lumazine => 4-(1-D-Ribitylamino)-5-aminouracil + Riboflavin  (cytosol)
   Genes: 926029.3.4930_10.peg

4. Riboflavin Kinase, EC 2.7.1.26
   ATP + Riboflavin => ADP + FMN + H+  (cytosol)
   Genes: 926029.3.23_19_17.peg

5. FMN Adenylyltransferase, EC 2.7.7.2
   ATP + FMN + H+ => FAD + Diphosphate  (cytosol)
   Genes: 926029.3.23_19_17.peg

6. FMN reductase, EC 1.5.1.29
   FMN + H+ + NADH => Reduced FMN + NAD+  (cytosol)
   Genes: ECO7815_RS04265

7. diaminohydroxyphosphoribosylaminopryrimidine deaminase (25drapp), EC 3.5.4.26
   2,5-Diamino-6-(ribosylamino)-4-(3H)-pyrimidinone 5-phosphate + H2O + H+ => 5-Amino-6-(5-phosphoribosylamino)uracil + Ammonium  (cytosol)
   Genes: 926029.3.2135_2_5.peg

8. 5-amino-6-(5-phosphoribosylamino)uracil reductase, EC 1.1.1.193
   5-Amino-6-(5-phosphoribosylamino)uracil + H+ + NADPH => 5-Amino-6-(5-phosphoribitylamino)uracil + NADP+  (cytosol)
   Genes: 926029.3.2135_2_5.peg

9. pyrimidine phosphatase, EC 3.1.3.-
   5-Amino-6-(5-phosphoribitylamino)uracil + H2O => 4-(1-D-Ribitylamino)-5-aminouracil + phosphate  (cytosol)

10. Ferroxidase, EC 1.16.3.1
   4 Fe2+ + 4 H+ + O2 => 4 Fe3+ + 2 H2O  (cytosol)
   Genes: ECO7815_RS04915

11. GTP cyclohydrolase II, EC 3.5.4.25
   GTP + 3 H2O => 2,5-Diamino-6-hydroxy-4-(5-phosphoribosylamino)-pyrimidine + Formate + 2 H+ + Diphosphate  (cytosol)
   Genes: 926029.3.4522.peg

12. diaminohydroxyphosphoribosylaminopyrimidine deaminase, EC 3.5.4.26
   2,5-Diamino-6-hydroxy-4-(5-phosphoribosylamino)-pyrimidine + H2O + H+ => 5-Amino-6-(5-phosphoribosylamino)uracil + Ammonium  (cytosol)
   Genes: ECO7815_RS13655 and ECO7815_RS13655

13. GTP diphosphokinase, EC 2.7.6.5
   ATP + GTP => AMP + Guanosine 3-diphosphate 5-triphosphate + H+  (cytosol)
   Genes: ECO7815_RS16545 or ECO7815_RS11375

14. 5-Nucleotidase (dTMP), EC 3.1.3.35, 3.1.3.5, 3.1.3.89
   H2O + NMN => phosphate + N-Ribosylnicotinamide  (cytosol)
   Genes: ECO7815_RS13320 or ECO7815_RS08945

Genes: 926029.3.2135_2_5.peg, 926029.3.1851_6.peg, ECO7815_RS13655, ECO7815_RS04915, 926029.3.23_19_17.peg, ECO7815_RS04265, 926029.3.4522.peg, ECO7815_RS16545, ECO7815_RS11375, ECO7815_RS13320, ECO7815_RS08945, 926029.3.2136_8.peg, 926029.3.4930_10.peg